# Cardiolipin Biosynthesis CL(18:3(9Z,12Z,15Z)/18:3(9Z,12Z,15Z)/18:3(9Z,12Z,15Z)/20:0) (SMP0082108, PW083124)

Organism: Arabidopsis thaliana
Category: Metabolic

## Description
Cardiolipin (CL) is an important component of the inner mitochondrial membrane, and it is essential for the optimal function of numerous enzymes that are involved in mitochondrial energy metabolism (Wikipedia). Cardiolipin biosynthesis occurs mainly in the mitochondria. All membrane-localized enzymes are coloured dark green in the image. First, dihydroxyacetone phosphate (or glycerone phosphate) from glycolysis is used by the chloroplastic enzyme glycerol-3-phosphate dehydrogenase [NAD(+)] to synthesize sn-glycerol 3-phosphate. Second, the mitochondrial enzyme glycerol-3-phosphate acyltransferase esterifies an acyl-group to the sn-1 position of sn-glycerol 3-phosphate to form 1-acyl-sn-glycerol 3-phosphate (lysophosphatidic acid or LPA). Third, the enzyme 1-acyl-sn-glycerol-3-phosphate acyltransferase converts LPA into phosphatidic acid (PA or 1,2-diacyl-sn-glycerol 3-phosphate) by esterifying an acyl-group to the sn-2 position of the glycerol backbone. PA is then transferred to the inner mitochondrial membrane to continue cardiolipin synthesis. Fourth, magnesium-dependent phosphatidate cytidylyltransferase catalyzes the conversion of PA into CDP-diacylglycerol. Fifth, CDP-diacylglycerol--glycerol-3-phosphate 3-phosphatidyltransferase synthesizes phosphatidylglycerophosphate (PGP). Sixth, phosphatidylglycerophosphatase and protein-tyrosine phosphatase dephosphorylates PGP to form phosphatidylglycerol (PG). Last, cardiolipin synthase catalyzes the synthesis of cardiolipin by transferring a phosphatidyl group from a second CDP-diacylglycerol to PG. It requires a divalent metal cation cofactor.

## Reactions and transport
1. NADH + Dihydroxyacetone phosphate + Hydrogen Ion => NAD + Glycerol 3-phosphate; catalysed by Glycerol-3-phosphate dehydrogenase [NAD(+)], chloroplastic (DHAPRD)
2. alpha-Linolenoyl-CoA + Glycerol 3-phosphate => Coenzyme A + LPA(18:3(9Z,12Z,15Z)/0:0); catalysed by glycerol-3-phosphate acyltransferase 1 (GPAT1)
3. alpha-Linolenoyl-CoA + LPA(18:3(9Z,12Z,15Z)/0:0) => Coenzyme A + PA(18:3(9Z,12Z,15Z)/18:3(9Z,12Z,15Z)); catalysed by 1-acyl-sn-glycerol-3-phosphate acyltransferase 3 (LPAT3)
4. Transport: PA(18:3(9Z,12Z,15Z)/18:3(9Z,12Z,15Z)) [Mitochondrial Outer Membrane] => PA(18:3(9Z,12Z,15Z)/18:3(9Z,12Z,15Z)) [Mitochondrial Inner Membrane]
5. Cytidine triphosphate + PA(18:3(9Z,12Z,15Z)/18:3(9Z,12Z,15Z)) => CDP-DG(18:3(9Z,12Z,15Z)/18:3(9Z,12Z,15Z)) + Pyrophosphate; catalysed by Phosphatidate cytidylyltransferase 1 (CDS1); EC 2.7.7.41
6. CDP-DG(18:3(9Z,12Z,15Z)/18:3(9Z,12Z,15Z)) + Glycerol 3-phosphate => Cytidine monophosphate + PGP(18:3(9Z,12Z,15Z)/18:3(9Z,12Z,15Z)); catalysed by CDP-diacylglycerol--glycerol-3-phosphate 3-phosphatidyltransferase 1, chloroplastic (PGP1); EC 2.7.8.5
7. Water + PGP(18:3(9Z,12Z,15Z)/18:3(9Z,12Z,15Z)) => PG(18:3(9Z,12Z,15Z)/18:3(9Z,12Z,15Z)) + Phosphate; catalysed by Putative dual specificity protein phosphatase DSP8 (AT2G35680)
8. CDP-DG(18:3(9Z,12Z,15Z)/20:0) + PG(18:3(9Z,12Z,15Z)/18:3(9Z,12Z,15Z)) => Cytidine monophosphate + CL(18:3(9Z,12Z,15Z)/18:3(9Z,12Z,15Z)/18:3(9Z,12Z,15Z)/20:0); catalysed by Cardiolipin synthase (CMP-forming), mitochondrial (CLS)

## Linked pathways
Glycolysis via Dihydroxyacetone phosphate

## Proteins
Cardiolipin synthase (CMP-forming), mitochondrial (CLS, Q93YW7); Phosphatidate cytidylyltransferase 1 (CDS1, O04928); 1-acyl-sn-glycerol-3-phosphate acyltransferase 3 (LPAT3, Q9SYC8); Putative dual specificity protein phosphatase DSP8 (AT2G35680, Q9ZQP1); glycerol-3-phosphate acyltransferase 1 (GPAT1, Q9SHJ5); CDP-diacylglycerol--glycerol-3-phosphate 3-phosphatidyltransferase 1, chloroplastic (PGP1, O80952); Glycerol-3-phosphate dehydrogenase [NAD(+)] 1, chloroplastic (DHAPRD, Q9SCX9)

## Metabolites
CDP-DG(18:3(9Z,12Z,15Z)/18:3(9Z,12Z,15Z)); CDP-DG(18:3(9Z,12Z,15Z)/20:0); CL(18:3(9Z,12Z,15Z)/18:3(9Z,12Z,15Z)/18:3(9Z,12Z,15Z)/20:0); Coenzyme A; Cytidine monophosphate; Cytidine triphosphate; Dihydroxyacetone phosphate; Glycerol 3-phosphate; Hydrogen Ion; LPA(18:3(9Z,12Z,15Z)/0:0); NAD; NADH; PA(18:3(9Z,12Z,15Z)/18:3(9Z,12Z,15Z)); PG(18:3(9Z,12Z,15Z)/18:3(9Z,12Z,15Z)); PGP(18:3(9Z,12Z,15Z)/18:3(9Z,12Z,15Z)); Phosphate; Pyrophosphate; Water; alpha-Linolenoyl-CoA